A KEGG organism pathway
Organism: Variovorax paradoxus EPS (Prokaryotes > Bacteria > Betaproteobacteria > Variovorax)
Genes are placed on KEGG's reference pathway by orthology. The organism may not use every step.

[Reactions]
* Ethylbenzene => Styrene. Ethylbenzene <=> Styrene + 2 H+ (R05424, EC 1.14.12.12). Catalysed by naphthalene 1,2-dioxygenase ferredoxin component: Varpa_2937; naphthalene 1,2-dioxygenase ferredoxin reductase component: Varpa_2932.
* Ethylbenzene => (S)-1-Phenylethanol. Ethylbenzene + Oxygen + NADH + H+ <=> (S)-1-Phenylethanol + NAD+ + H2O (R05425, EC 1.14.12.12). Catalysed by naphthalene 1,2-dioxygenase ferredoxin component: Varpa_2937; naphthalene 1,2-dioxygenase ferredoxin reductase component: Varpa_2932.
* Acetophenone => 2-Hydroxyacetophenone. 2 Acetophenone + Oxygen <=> 2 2-Hydroxyacetophenone (R05427, EC 1.14.12.12). Catalysed by naphthalene 1,2-dioxygenase ferredoxin component: Varpa_2937; naphthalene 1,2-dioxygenase ferredoxin reductase component: Varpa_2932.
* Benzoylacetyl-CoA => Acetyl-CoA + Benzoyl-CoA. Benzoylacetyl-CoA + CoA <=> Benzoyl-CoA + Acetyl-CoA (R05506, EC 2.3.1.16). Catalysed by acetyl-CoA acyltransferase: Varpa_0839, Varpa_2149.
* (S)-1-Phenylethanol => Acetophenone. (S)-1-Phenylethanol + Oxygen + NADH + H+ <=> Acetophenone + NAD+ + 2 H2O (R05426, EC 1.14.12.12). Catalysed by naphthalene 1,2-dioxygenase ferredoxin component: Varpa_2937; naphthalene 1,2-dioxygenase ferredoxin reductase component: Varpa_2932.

Name of this pathway: Ethylbenzene degradation - Variovorax paradoxus EPS
KEGG pathway vpe00642
Class: Metabolism > Xenobiotics biodegradation and metabolism
